Thiamine metabolism in Rhodomicrobium vannielii ATCC 17100
Subsystem of KBase model GCF_000166055.1, a genome-scale metabolic model of Rhodomicrobium vannielii ATCC 17100. It holds 6 reactions and 5 genes.
The model file names no subsystems; reactions are grouped by the subsystem or pathway that their identifiers have in BiGG, VMH, KEGG or MetaCyc, so a group may be only a fragment of its pathway.

reaction | equation | compartment | EC | gene rule | PMID
ATP:4-amino-5-hydroxymethyl-2-methylpyrimidine 5-phosphotransferase | ATP + Toxopyrimidine ⇌ ADP + H+ + 4-Amino-5-phosphomethyl-2-methylpyrimidine | cytosol | 2.7.1.49 | RVAN_RS10720 | -
ATP:4-amino-2-methyl-5-phosphomethylpyrimidine phosphotransferase | ATP + H+ + 4-Amino-5-phosphomethyl-2-methylpyrimidine ⇌ ADP + 4-Amino-2-methyl-5-diphosphomethylpyrimidine | cytosol | 2.7.4.7 | RVAN_RS10720 | -
2-methyl-4-amino-5-hydroxymethylpyrimidine-diphosphate:4-methyl-5-(2-phosphoethyl)-thiazole 2-methyl-4-aminopyridine-5-methenyltransferase | 4-Methyl-5--2-phosphoethyl-thiazole + 4-Amino-2-methyl-5-diphosphomethylpyrimidine ⇌ PPi + Thiamine phosphate | cytosol | 2.5.1.3 | RVAN_RS04315 | -
ATP:thiamin-phosphate phosphotransferase | ATP + H+ + Thiamine phosphate ⇌ ADP + TPP | cytosol | 2.7.4.16 | RVAN_RS03640 | -
glycine oxidase | Glycine → 3 H+ + Iminoglycine | cytosol | 1.4.3.19 | RVAN_RS04330 | -
1-Deoxy-D-xylulose-5-phosphate pyruvate-lyase (carboxylating) | Pyruvate + H+ + Glyceraldehyde3-phosphate → CO2 + 1-deoxy-D-xylulose5-phosphate | cytosol | 2.2.1.7 | RVAN_RS09910 | -